One subsystem of Path2Models BMID000000141868, a genome-scale metabolic model of Microlunatus phosphovorus (strain ATCC 700054 / DSM 10555 / JCM 9379 / NBRC 101784 / NCIMB 13414 / VKM Ac-1990 / NM-1): 3 reactions and 4 genes.
The model assigns no subsystems; reactions are grouped by the KEGG pathway of their KEGG reaction, so a group may be only a fragment of its pathway. Arrows are two-way because the pipeline did not curate directions.

- H2O + 5-Fluoromuconolactone <-> 2 H(+) + maleylacetate + fluoride in the intracellular. 5-fluoromuconolactone lactonohydrolase (EC 3.1.1.45), encoded by MLP_16400 or MLP_16780 or MLP_28210.
- H2O + 4-Fluoromuconolactone <-> 2 H(+) + maleylacetate + fluoride in the intracellular. 4-fluoromuconolactone lactonohydrolase (EC 3.1.1.45), encoded by MLP_16400 or MLP_16780 or MLP_28210.
- H(+) + 3-Fluoro-cis,cis-muconate <-> 4-Fluoromuconolactone in the intracellular. 4-fluoromuconolactone lyase (decyclizing) (EC 5.5.1.1), encoded by MLP_40790.

Subsystem: Fluorobenzoate degradation